KBase model GCF_000875755.1: Citrate cycle (TCA cycle)
Organism: Mycoplasma yeatsii GM274B
3 reactions.
The model file names no subsystems; reactions are grouped by the subsystem or pathway that their identifiers have in BiGG, VMH, KEGG or MetaCyc, so a group may be only a fragment of its pathway.

reaction | equation | compartment | EC | gene rule | PMID
rxn00505_c0: Isocitrate:NAD+ oxidoreductase (decarboxylating) | NAD + Isocitrate => NADH + CO2 + 2-Oxoglutarate | cytosol | 1.1.1.286, 1.1.1.41 | - | -
rxn00250_c0: Pyruvate:carbon-dioxide ligase (ADP-forming) | ATP + Pyruvate + H2CO3 => ADP + Phosphate + Oxaloacetate + H+ | cytosol | 6.4.1.1 | - | -
rxn00257_c0: acetyl-CoA:oxaloacetate C-acetyltransferase [(pro-S)-carboxymethyl-forming, ADP-phosphorylating] | ADP + Phosphate + Acetyl-CoA + Oxaloacetate => ATP + CoA + Citrate | cytosol | 2.3.3.8 | - | -